Metabolic pathways - Enterobacter cancerogenus (part 9 of 10)
KEGG pathway ecan01100
Organism: Enterobacter cancerogenus (Prokaryotes > Bacteria > Enterobacteria > Enterobacter)
Derived from the reference map by orthology, which does not show that the pathway is active here.

## Further reactions
Thiamine <=> Thiamin monophosphate. ATP + Thiamine <=> ADP + Thiamin monophosphate (R02134, EC 2.7.1.89). Catalysed by thiamine kinase: CWI88_13820.
Thymine <=> Thymidine. Thymidine + Orthophosphate <=> Thymine + 2-Deoxy-D-ribose 1-phosphate (R01570, EC 2.4.2.2, 2.4.2.4). Catalysed by thymidine phosphorylase: deoA (CWI88_19070); purine/pyrimidine-nucleoside phosphorylase: CWI88_17565.
Thymidine <=> dTMP. ATP + Thymidine <=> ADP + dTMP (R01567, EC 2.7.1.21). Catalysed by thymidine kinase: CWI88_09755.
dTTP <=> dTMP. dTTP + H2O <=> dTMP + Diphosphate (R11323, EC 3.6.1.9, 3.6.1.-). Catalysed by nucleoside triphosphate diphosphatase: CWI88_04580; nucleoside triphosphate pyrophosphatase: CWI88_02160.
dTMP <=> Thymine. dTMP + H2O <=> Thymine + 2-Deoxy-D-ribose 1-phosphate (R12956, EC 3.2.2.10). Catalysed by pyrimidine/purine-5'-nucleotide nucleosidase: CWI88_04510.
Thymidine <=> dTMP. dTMP + H2O <=> Thymidine + Orthophosphate (R01569, EC 3.1.3.5, 3.1.3.89, 3.1.3.-). Catalysed by 5'-nucleotidase: CWI88_16025; 5'/3'-nucleotidase: CWI88_04670; 5'-deoxynucleotidase: CWI88_06755; pyrimidine 5'-nucleotidase: CWI88_19115; 5'-nucleotidase / UDP-sugar diphosphatase: ushA.
7,8-Diaminononanoate <=> 8-Amino-7-(carboxyamino)nonanoate. 7,8-Diaminononanoate + CO2 <=> 8-Amino-7-(carboxyamino)nonanoate (R12933, EC 6.3.3.3). Catalysed by dethiobiotin synthetase: CWI88_12465, bioD.
3-Hydroxypimeloyl-CoA <=> 3-Oxopimeloyl-CoA. 3-Hydroxypimeloyl-CoA + NAD+ <=> 3-Oxopimeloyl-CoA + NADH + H+ (R05305, EC 1.1.1.35). Catalysed by 3-hydroxyacyl-CoA dehydrogenase / enoyl-CoA hydratase / 3-hydroxybutyryl-CoA epimerase: fadJ; 3-hydroxyacyl-CoA dehydrogenase / enoyl-CoA hydratase / 3-hydroxybutyryl-CoA epimerase / enoyl-CoA isomerase: fadB.
3-Oxopimeloyl-CoA <=> Glutaryl-CoA. 3-Oxopimeloyl-CoA + CoA <=> Glutaryl-CoA + Acetyl-CoA (R05586, EC 2.3.1.16). Catalysed by acetyl-CoA acyltransferase: fadI, fadA.
Biotin <=> Biotinyl-5'-AMP. ATP + Biotin <=> Diphosphate + Biotinyl-5'-AMP (R01074, EC 6.3.4.15). Catalysed by BirA family transcriptional regulator, biotin operon repressor / biotin---[acetyl-CoA-carboxylase] ligase: CWI88_21590.
Biotinyl-5'-AMP <=> Holo-[carboxylase]. Biotinyl-5'-AMP + Apo-[carboxylase] <=> AMP + Holo-[carboxylase] (R05145, EC 6.3.4.15). Catalysed by BirA family transcriptional regulator, biotin operon repressor / biotin---[acetyl-CoA-carboxylase] ligase: CWI88_21590.
HCO3- <=> CO2. HCO3- + H+ <=> CO2 + H2O (R10092, EC 4.2.1.1). Catalysed by carbonic anhydrase: CWI88_12955, CWI88_18320; carbonic anhydrase: CWI88_02085.
Starch <=> Dextrin. Starch <=> Dextrin + Maltose (R02112, EC 3.2.1.1). Catalysed by alpha-amylase: CWI88_00925, CWI88_08395.
Maltodextrin <=> Maltose. Maltodextrin + H2O <=> Maltose (R11262, EC 3.2.1.1). Catalysed by alpha-amylase: CWI88_00925, CWI88_08395.
Maltose <=> D-Glucose. Maltose + H2O <=> 2 D-Glucose (R00028, EC 3.2.1.20). Catalysed by alpha-glucosidase: CWI88_15255, CWI88_17520.
Maltose <=> D-Glucose. Amylose + n D-Glucose <=> n Maltose (R05196, EC 2.4.1.25). Catalysed by 4-alpha-glucanotransferase: CWI88_21075.
Tetrahydrobiopterin <=> 7,8-Dihydrobiopterin. Tetrahydrobiopterin + NADP+ <=> 7,8-Dihydrobiopterin + NADPH + H+ (R11765, EC 1.5.1.3). Catalysed by dihydrofolate reductase: CWI88_18720.
O-Acetyl-L-serine <=> S-Sulfo-L-cysteine. O-Acetyl-L-serine + Thiosulfate <=> S-Sulfo-L-cysteine + Acetate (R03132, EC 2.5.1.144). Catalysed by S-sulfo-L-cysteine synthase (O-acetyl-L-serine-dependent): cysM (CWI88_06275).
Naringenin <=> Naringenin 7-O-beta-D-glucoside. Naringenin 7-O-beta-D-glucoside + H2O <=> Naringenin + beta-D-Glucose (R13081, EC 3.2.1.21). Catalysed by beta-glucosidase: CWI88_07455.
N-Acetylneuraminate <=> N-Acetyl-D-mannosamine. N-Acetylneuraminate <=> N-Acetyl-D-mannosamine + Pyruvate (R01811, EC 4.1.3.3). Catalysed by N-acetylneuraminate lyase: nanA (CWI88_02300).
Tyramine <=> 4-Hydroxyphenylacetaldehyde. Tyramine + H2O + Oxygen <=> 4-Hydroxyphenylacetaldehyde + Ammonia + Hydrogen peroxide (R02382, EC 1.4.3.21). Catalysed by primary-amine oxidase: CWI88_12240.
L-2,4-Diaminobutanoate <=> 1,3-Diaminopropane. L-2,4-Diaminobutanoate <=> 1,3-Diaminopropane + CO2 (R07650, EC 4.1.1.86). Catalysed by L-2,4-diaminobutyrate decarboxylase: CWI88_07560.
1,3-Diaminopropane <=> 3-Aminopropanal. 1,3-Diaminopropane + Oxygen + H2O <=> 3-Aminopropanal + Ammonia + Hydrogen peroxide (R03139, EC 1.4.3.21). Catalysed by primary-amine oxidase: CWI88_12240.
(S)-4-Hydroxymandelonitrile <=> Dhurrin. Dhurrin + H2O <=> (S)-4-Hydroxymandelonitrile + beta-D-Glucose (R10035, EC 3.2.1.21). Catalysed by beta-glucosidase: CWI88_07455.
Reduced FMN <=> FMN. Reduced FMN + NADP+ <=> FMN + NADPH + H+ (R05706, EC 1.5.1.38). Catalysed by FMN reductase: CWI88_14530.
Reduced FMN <=> Prenylated FMNH2. Dimethylallyl phosphate + Reduced FMN <=> Prenylated FMNH2 + Orthophosphate (R11225, EC 2.5.1.129). Catalysed by flavin prenyltransferase: CWI88_04710, CWI88_06630.
2-Hydroxyhepta-2,4-dienedioate <=> 2,4-Dihydroxyhept-2-enedioate. 2-Hydroxyhepta-2,4-dienedioate + H2O <=> 2,4-Dihydroxyhept-2-enedioate (R06897, EC 4.2.1.-). Catalysed by 2-oxo-hept-3-ene-1,7-dioate hydratase: hpaH (CWI88_19275).
2-Oxohept-3-enedioate <=> 2,4-Dihydroxyhept-2-enedioate. 2-Oxohept-3-enedioate + H2O <=> 2,4-Dihydroxyhept-2-enedioate (R04132, EC 4.2.1.-). Catalysed by 2-oxo-hept-3-ene-1,7-dioate hydratase: hpaH.
L-Ribulose 5-phosphate <=> L-Ribulose. ATP + L-Ribulose <=> ADP + L-Ribulose 5-phosphate (R02439, EC 2.7.1.16). Catalysed by L-ribulokinase: araB.
S-(Hydroxymethyl)glutathione <=> S-Formylglutathione. S-(Hydroxymethyl)glutathione + NAD+ <=> S-Formylglutathione + NADH + H+ (R06983, EC 1.1.1.284). Catalysed by S-(hydroxymethyl)glutathione dehydrogenase / alcohol dehydrogenase: CWI88_11875.
S-Formylglutathione <=> Formate. S-Formylglutathione + H2O <=> Formate + Glutathione (R00527, EC 3.1.2.12). Catalysed by S-formylglutathione hydrolase: fghA (CWI88_07330).
Molybdoenzyme molybdenum cofactor <=> Guanylyl molybdenum cofactor. Molybdoenzyme molybdenum cofactor + GTP <=> Guanylyl molybdenum cofactor + Diphosphate (R11581, EC 2.7.7.77). Catalysed by molybdenum cofactor guanylyltransferase: mobA (CWI88_22600).
Dopamine <=> 3,4-Dihydroxyphenylacetaldehyde. Dopamine + H2O + Oxygen <=> 3,4-Dihydroxyphenylacetaldehyde + Ammonia + Hydrogen peroxide (R04300, EC 1.4.3.21). Catalysed by primary-amine oxidase: CWI88_12240.
5-Oxoproline <=> L-Glutamate. ATP + 5-Oxoproline + 2 H2O <=> ADP + Orthophosphate + L-Glutamate (R00251, EC 3.5.2.9). Catalysed by 5-oxoprolinase (ATP-hydrolysing) subunit A: CWI88_15880; 5-oxoprolinase (ATP-hydrolysing) subunit B: CWI88_15890; 5-oxoprolinase (ATP-hydrolysing) subunit C: CWI88_15885.
Propanoate <=> Propanoyl-CoA. ATP + Propanoate + CoA <=> AMP + Diphosphate + Propanoyl-CoA (R00925, EC 6.2.1.1). Catalysed by acetyl-CoA synthetase: acs.
Propanoate <=> Propanoyl phosphate. ATP + Propanoate <=> ADP + Propanoyl phosphate (R01353, EC 2.7.2.1, 2.7.2.15). Catalysed by acetate kinase: CWI88_06730; propionate kinase: CWI88_02855.
D-Galactosamine 6-phosphate <=> D-Tagatose 6-phosphate. D-Galactosamine 6-phosphate + H2O <=> D-Tagatose 6-phosphate + Ammonia (R08365, EC 3.5.99.-). Catalysed by D-galactosamine 6-phosphate deaminase/isomerase: CWI88_02755.
D-Tagatose 6-phosphate <=> D-Tagatose 1,6-bisphosphate. D-Tagatose 6-phosphate + ATP <=> D-Tagatose 1,6-bisphosphate + ADP (R03236, EC 2.7.1.11). Catalysed by 6-phosphofructokinase 1: pfkA; 6-phosphofructokinase 2: CWI88_13295.
D-Tagatose 1,6-bisphosphate <=> D-Glyceraldehyde 3-phosphate. D-Tagatose 1,6-bisphosphate <=> Glycerone phosphate + D-Glyceraldehyde 3-phosphate (R01069, EC 4.1.2.40). Catalysed by tagatose 1,6-diphosphate aldolase GatY/KbaY: CWI88_02750; D-tagatose-1,6-bisphosphate aldolase subunit GatZ/KbaZ: CWI88_02785.
D-Tagatose 6-phosphate <=> D-Tagatose 1,6-bisphosphate. CTP + D-Tagatose 6-phosphate <=> CDP + D-Tagatose 1,6-bisphosphate (R03237, EC 2.7.1.11). Catalysed by 6-phosphofructokinase 1: pfkA; 6-phosphofructokinase 2: CWI88_13295.
D-Tagatose 6-phosphate <=> D-Tagatose 1,6-bisphosphate. UTP + D-Tagatose 6-phosphate <=> UDP + D-Tagatose 1,6-bisphosphate (R03238, EC 2.7.1.11). Catalysed by 6-phosphofructokinase 1: pfkA; 6-phosphofructokinase 2: CWI88_13295.
D-Tagatose 6-phosphate <=> D-Tagatose 1,6-bisphosphate. ITP + D-Tagatose 6-phosphate <=> IDP + D-Tagatose 1,6-bisphosphate (R03239, EC 2.7.1.11). Catalysed by 6-phosphofructokinase 1: pfkA; 6-phosphofructokinase 2: CWI88_13295.
myo-Inositol 4-phosphate <=> myo-Inositol. myo-Inositol 4-phosphate + H2O <=> myo-Inositol + Orthophosphate (R01186, EC 3.1.3.25). Catalysed by myo-inositol-1(or 4)-monophosphatase: CWI88_05835.
4-Aminobutyraldehyde <=> 4-Aminobutanoate. 4-Aminobutyraldehyde + NADP+ + H2O <=> 4-Aminobutanoate + NADPH + H+ (R01986, EC 1.2.1.3). Catalysed by aldehyde dehydrogenase (NAD+): CWI88_19370.
4-Aminobutyraldehyde <=> 4-Aminobutanoate. 4-Aminobutyraldehyde + NAD+ + H2O <=> 4-Aminobutanoate + NADH + H+ (R02549, EC 1.2.1.19, 1.2.1.3). Catalysed by aldehyde dehydrogenase (NAD+): CWI88_19370; aminobutyraldehyde dehydrogenase: patD.
N-Methylputrescine <=> 1-Methylpyrrolinium. N-Methylputrescine + Oxygen + H+ <=> 1-Methylpyrrolinium + Hydrogen peroxide + Ammonia (R04027, EC 1.4.3.21). Catalysed by primary-amine oxidase: CWI88_12240.
Putrescine <=> N-Acetylputrescine. Acetyl-CoA + Putrescine <=> CoA + N-Acetylputrescine (R01154, EC 2.3.1.57). Catalysed by diamine N-acetyltransferase: CWI88_12365.
Putrescine <=> 4-Aminobutyraldehyde. Putrescine + 2-Oxoglutarate <=> 4-Aminobutyraldehyde + L-Glutamate (R01155, EC 2.6.1.82). Catalysed by putrescine aminotransferase: ygjG.
3,4-Dihydroxymandelaldehyde <=> 3,4-Dihydroxyphenylethyleneglycol. 3,4-Dihydroxyphenylethyleneglycol + NAD+ <=> 3,4-Dihydroxymandelaldehyde + NADH + H+ (R04880, EC 1.1.1.1). Catalysed by alcohol dehydrogenase: fucO; S-(hydroxymethyl)glutathione dehydrogenase / alcohol dehydrogenase: CWI88_11875; acetaldehyde dehydrogenase / alcohol dehydrogenase: CWI88_09760; alcohol dehydrogenase, propanol-preferring: CWI88_11390.
Creatinine <=> N-Methylhydantoin. Creatinine + H2O <=> N-Methylhydantoin + Ammonia (R02922, EC 3.5.4.21). Catalysed by cytosine/creatinine deaminase: CWI88_20875.
L-Glutamate 5-semialdehyde <=> L-Glutamate. L-Glutamate 5-semialdehyde + NAD+ + H2O <=> L-Glutamate + NADH + H+ (R00245, EC 1.2.1.88). Catalysed by RHH-type transcriptional regulator, proline utilization regulon repressor / proline dehydrogenase / delta 1-pyrroline-5-carboxylate dehydrogenase: putA.
3'-Phosphoadenylyl sulfate <=> Adenylyl sulfate. 3'-Phosphoadenylyl sulfate + H2O <=> Adenylyl sulfate + Orthophosphate (R00508, EC 3.1.3.7). Catalysed by 3'(2'), 5'-bisphosphate nucleotidase: CWI88_19975.
D-Galactose <=> D-Tagatose (R13545, EC 5.3.1.4). Catalysed by L-arabinose isomerase: CWI88_18660.
Lactose <=> alpha-D-Glucose + D-Galactose. Lactose + H2O <=> alpha-D-Glucose + D-Galactose (R01678, EC 3.2.1.23). Catalysed by beta-galactosidase: lacZ (CWI88_17145).
sn-Glycerol 3-phosphate <=> Glycerone phosphate. sn-Glycerol 3-phosphate + NAD+ <=> Glycerone phosphate + NADH + H+ (R00842, EC 1.1.1.94). Catalysed by glycerol-3-phosphate dehydrogenase (NAD(P)+): CWI88_00765.
sn-Glycerol 3-phosphate <=> Glycerone phosphate. sn-Glycerol 3-phosphate + NADP+ <=> Glycerone phosphate + NADPH + H+ (R00844, EC 1.1.1.94). Catalysed by glycerol-3-phosphate dehydrogenase (NAD(P)+): CWI88_00765.
sn-Glycerol 3-phosphate <=> Glycerol. ATP + Glycerol <=> ADP + sn-Glycerol 3-phosphate (R00847, EC 2.7.1.30). Catalysed by glycerol kinase: glpK (CWI88_22235).
sn-Glycerol 3-phosphate <=> Glycerone phosphate. sn-Glycerol 3-phosphate + FAD <=> Glycerone phosphate + FADH2 (R00848, EC 1.1.5.3). Catalysed by glycerol-3-phosphate dehydrogenase: CWI88_06935, CWI88_21105; glycerol-3-phosphate dehydrogenase subunit B: CWI88_06930; glycerol-3-phosphate dehydrogenase subunit C: glpC (CWI88_06925).
sn-Glycerol 3-phosphate <=> 1-Acyl-sn-glycerol 3-phosphate. Acyl phosphate + sn-Glycerol 3-phosphate <=> 1-Acyl-sn-glycerol 3-phosphate + Orthophosphate (R12241, EC 2.3.1.275). Catalysed by acyl phosphate:glycerol-3-phosphate acyltransferase: CWI88_03135.
1-Organyl-2-lyso-sn-glycero-3-phosphocholine <=> 1-Radyl-2-acyl-sn-glycero-3-phosphocholine. 1-Radyl-2-acyl-sn-glycero-3-phosphocholine + H2O <=> 1-Organyl-2-lyso-sn-glycero-3-phosphocholine + Carboxylate (R07387, EC 3.1.1.4). Catalysed by phospholipase A1/A2: CWI88_21815.
1,2-Diacyl-sn-glycerol <=> Phosphatidate. ATP + 1,2-Diacyl-sn-glycerol <=> ADP + Phosphatidate (R02240, EC 2.7.1.107). Catalysed by diacylglycerol kinase (ATP): CWI88_01435.
N-Acetyl-D-glucosamine 6-phosphate <=> D-Glucosamine 6-phosphate. N-Acetyl-D-glucosamine 6-phosphate + H2O <=> D-Glucosamine 6-phosphate + Acetate (R02059, EC 3.5.1.25). Catalysed by N-acetylglucosamine-6-phosphate deacetylase: CWI88_16015.
N-Acetyl-D-glucosamine 6-phosphate <=> N-Acetyl-D-mannosamine 6-phosphate (R02087, EC 5.1.3.9). Catalysed by N-acylglucosamine-6-phosphate 2-epimerase: CWI88_02310.
N-Acetyl-D-glucosamine 6-phosphate <=> N-Acetylmuramic acid 6-phosphate. (R)-Lactate + N-Acetyl-D-glucosamine 6-phosphate <=> N-Acetylmuramic acid 6-phosphate + H2O (R08555, EC 4.2.1.126). Catalysed by N-acetylmuramic acid 6-phosphate etherase: murQ (CWI88_05740), CWI88_08255.
3-(Methylthio)propanoate <=> 1,2-Dihydroxy-5-(methylthio)pent-1-en-3-one. 1,2-Dihydroxy-5-(methylthio)pent-1-en-3-one + Oxygen <=> 3-(Methylthio)propanoate + Formate + CO (R07363, EC 1.13.11.53). Catalysed by 1,2-dihydroxy-3-keto-5-methylthiopentene dioxygenase: CWI88_16360.
Globotriaosylceramide <=> Globoside. H2O + Globoside <=> N-Acetyl-D-galactosamine + Globotriaosylceramide (R05963, EC 3.2.1.52). Catalysed by hexosaminidase: CWI88_19685.
GM3 <=> GM2. GM2 + H2O <=> GM3 + N-Acetyl-D-galactosamine (R06004, EC 3.2.1.52). Catalysed by hexosaminidase: CWI88_19685.
Pectate <=> 4-(4-Deoxy-alpha-D-gluc-4-enuronosyl)-D-galacturonate. Pectate <=> 4-(4-Deoxy-alpha-D-gluc-4-enuronosyl)-D-galacturonate + Pectate (R02361, EC 4.2.2.9). Catalysed by pectate disaccharide-lyase: CWI88_22765.
4-(4-Deoxy-alpha-D-gluc-4-enuronosyl)-D-galacturonate <=> 5-Dehydro-4-deoxy-D-glucuronate. 4-(4-Deoxy-alpha-D-gluc-4-enuronosyl)-D-galacturonate <=> 2 5-Dehydro-4-deoxy-D-glucuronate (R04382, EC 4.2.2.6). Catalysed by oligogalacturonide lyase: CWI88_04225.
5-Dehydro-4-deoxy-D-glucuronate <=> (4S)-4,6-Dihydroxy-2,5-dioxohexanoate (R04383, EC 5.3.1.17). Catalysed by 4-deoxy-L-threo-5-hexosulose-uronate ketol-isomerase: CWI88_04230.
Digalacturonate <=> 4-Deoxy-L-threo-hex-4-enopyranuronate. Digalacturonate <=> 4-Deoxy-L-threo-hex-4-enopyranuronate + D-Galacturonate (R13198, EC 4.2.2.6). Catalysed by oligogalacturonide lyase: CWI88_04225.
4-Deoxy-L-threo-hex-4-enopyranuronate <=> 5-Dehydro-4-deoxy-D-glucuronate (R13196, EC 4.2.99.25). Catalysed by unsaturated pyranuronate lyase: CWI88_04270.
CDP-diacylglycerol <=> Phosphatidylglycerophosphate. CDP-diacylglycerol + sn-Glycerol 3-phosphate <=> CMP + Phosphatidylglycerophosphate (R01801, EC 2.7.8.5). Catalysed by CDP-diacylglycerol---glycerol-3-phosphate 3-phosphatidyltransferase: CWI88_08470.
Phosphatidylglycerophosphate <=> Phosphatidylglycerol. Phosphatidylglycerophosphate + H2O <=> Phosphatidylglycerol + Orthophosphate (R02029, EC 3.1.3.27). Catalysed by phosphatidylglycerophosphatase B: CWI88_10475.
Cardiolipin <=> Phosphatidylglycerol. 2 Phosphatidylglycerol <=> Cardiolipin + Glycerol (R07390, EC 2.7.8.-). Catalysed by cardiolipin synthase A/B: cls (CWI88_09805), CWI88_15510.
D-Glucose 6-phosphate <=> D-Glucose. ATP + D-Glucose <=> ADP + D-Glucose 6-phosphate (R00299, EC 2.7.1.2). Catalysed by glucokinase: CWI88_06430.
D-Glucose 6-phosphate <=> D-Fructose 6-phosphate (R00771, EC 5.3.1.9). Catalysed by glucose-6-phosphate isomerase: CWI88_01360; glucose-6-phosphate isomerase, archaeal: CWI88_05385, CWI88_18800, CWI88_18805.
Lactosylceramide <=> Glucosylceramide. Lactosylceramide + H2O <=> Glucosylceramide + D-Galactose (R03355, EC 3.2.1.23). Catalysed by beta-galactosidase: lacZ.
Lactosylceramide sulfate <=> Gangliotriaosylceramide-II3 sulfate. Gangliotriaosylceramide-II3 sulfate + H2O <=> Lactosylceramide sulfate + N-Acetyl-D-galactosamine (R12963, EC 3.2.1.52). Catalysed by hexosaminidase: CWI88_19685.
Glutathione <=> Cys-Gly. Glutathione + H2O <=> Cys-Gly + L-Glutamate (R00494, EC 3.4.19.13). Catalysed by gamma-glutamyltranspeptidase / glutathione hydrolase: CWI88_17810, CWI88_21180.
Cys-Gly <=> Glycine + L-Cysteine. Cys-Gly + H2O <=> L-Cysteine + Glycine (R00899, EC 3.4.11.1, 3.4.11.2, 3.4.11.23, 3.4.13.-). Catalysed by leucyl aminopeptidase: CWI88_02375, CWI88_06085; aminopeptidase N: CWI88_14555; dipeptidase D: CWI88_17775; PepB aminopeptidase: CWI88_05885.
Glutathione <=> (5-L-Glutamyl)-L-amino acid. Glutathione + L-Amino acid <=> Cys-Gly + (5-L-Glutamyl)-L-amino acid (R01262, EC 2.3.2.2). Catalysed by gamma-glutamyltranspeptidase / glutathione hydrolase: CWI88_17810, CWI88_21180.
Glutathione <=> R-S-Glutathione. RX + Glutathione <=> Halide + R-S-Glutathione (R03522, EC 2.5.1.18). Catalysed by glutathione S-transferase: CWI88_01815, CWI88_06680, CWI88_12745, CWI88_15165.
R-S-Glutathione <=> R-S-Cysteinylglycine. R-S-Glutathione + H2O <=> R-S-Cysteinylglycine + L-Glutamate (R03916, EC 2.3.2.2). Catalysed by gamma-glutamyltranspeptidase / glutathione hydrolase: CWI88_17810, CWI88_21180.
R-S-Cysteinylglycine <=> S-Substituted L-cysteine. R-S-Cysteinylglycine + H2O <=> S-Substituted L-cysteine + Glycine (R04951, EC 3.4.11.1, 3.4.11.2, 3.4.11.23, 3.4.13.-). Catalysed by leucyl aminopeptidase: CWI88_02375, CWI88_06085; aminopeptidase N: CWI88_14555; dipeptidase D: CWI88_17775; PepB aminopeptidase: CWI88_05885.
Glutathione disulfide <=> Glutathione. 2 Glutathione + NADP+ <=> Glutathione disulfide + NADPH + H+ (R00115, EC 1.8.1.7). Catalysed by glutathione reductase (NADPH): CWI88_21455.
Glutathione <=> 5-Oxoproline + Cys-Gly. Glutathione <=> Cys-Gly + 5-Oxoproline (R11861, EC 4.3.2.7). Catalysed by glutathione-specific gamma-glutamylcyclotransferase: CWI88_09610.
Glutathione disulfide <=> Glutathione. Hydrogen peroxide + 2 Glutathione <=> Glutathione disulfide + 2 H2O (R00274, EC 1.11.1.9). Catalysed by glutathione peroxidase: CWI88_13225.
L-Fucose <=> L-Fuculose (R03163, EC 5.3.1.25, 5.3.1.3). Catalysed by L-fucose/D-arabinose isomerase: CWI88_17335.
L-Fuculose <=> L-Fuculose 1-phosphate. ATP + L-Fuculose <=> ADP + L-Fuculose 1-phosphate (R03241, EC 2.7.1.51). Catalysed by L-fuculokinase: CWI88_17330.
L-Fuculose 1-phosphate <=> Glycerone phosphate. L-Fuculose 1-phosphate <=> Glycerone phosphate + (S)-Lactaldehyde (R02262, EC 4.1.2.17). Catalysed by L-fuculose-phosphate aldolase: fucA.
Pyridoxal <=> Pyridoxal phosphate. Pyridoxal phosphate + H2O <=> Pyridoxal + Orthophosphate (R00173, EC 3.1.3.74). Catalysed by pyridoxal phosphatase: CWI88_15625; sugar-phosphatase / pyridoxal phosphatase: CWI88_21780.
4-Hydroxy-2-oxoglutarate <=> Glyoxylate. 4-Hydroxy-2-oxoglutarate <=> Pyruvate + Glyoxylate (R00470, EC 4.1.3.42). Catalysed by 2-dehydro-3-deoxyphosphogluconate aldolase / (4S)-4-hydroxy-2-oxoglutarate aldolase: CWI88_09140.
L-Asparagine <=> L-Aspartate. ATP + L-Aspartate + Ammonia <=> AMP + Diphosphate + L-Asparagine (R00483, EC 6.3.1.1). Catalysed by aspartate--ammonia ligase: CWI88_22690.
L-Asparagine <=> L-Aspartate. L-Asparagine + H2O <=> L-Aspartate + Ammonia (R00485, EC 3.5.1.1). Catalysed by L-asparaginase: CWI88_13495; L-asparaginase / beta-aspartyl-peptidase: CWI88_15205.
L-Asparagine <=> L-Aspartate. ATP + L-Aspartate + L-Glutamine + H2O <=> AMP + Diphosphate + L-Asparagine + L-Glutamate (R00578, EC 6.3.5.4). Catalysed by asparagine synthase (glutamine-hydrolysing): asnB (CWI88_16030).
ITP <=> IDP. ITP + H2O <=> IDP + Orthophosphate (R00719, EC 3.6.1.73). Catalysed by inosine/xanthosine triphosphatase: yjjX (CWI88_18975).
ITP <=> IMP. ITP + H2O <=> IMP + Diphosphate (R00720, EC 3.6.1.66). Catalysed by XTP/dITP diphosphohydrolase: CWI88_03735; nucleoside triphosphate diphosphatase: CWI88_04580.
ITP <=> IDP. ATP + IDP <=> ADP + ITP (R00722, EC 2.7.4.6). Catalysed by nucleoside-diphosphate kinase: CWI88_05945.
Ethanol <=> Acetaldehyde. Ethanol + NADP+ <=> Acetaldehyde + NADPH + H+ (R00746, EC 1.1.1.2). Catalysed by alcohol/geraniol dehydrogenase (NADP+): CWI88_02355; alcohol dehydrogenase (NADP+): CWI88_10285.
Ethanol <=> Acetaldehyde. Ethanol + NAD+ <=> Acetaldehyde + NADH + H+ (R00754, EC 1.1.1.1). Catalysed by alcohol dehydrogenase: fucO; S-(hydroxymethyl)glutathione dehydrogenase / alcohol dehydrogenase: CWI88_11875; acetaldehyde dehydrogenase / alcohol dehydrogenase: CWI88_09760; alcohol dehydrogenase, propanol-preferring: CWI88_11390.
Maltose 6'-phosphate <=> D-Glucose 6-phosphate. H2O + Maltose 6'-phosphate <=> D-Glucose + D-Glucose 6-phosphate (R00838, EC 3.2.1.122). Catalysed by maltose-6'-phosphate glucosidase: CWI88_05905.
Dolichyl phosphate D-mannose <=> GDP-mannose + Dolichyl phosphate. GDP-mannose + Dolichyl phosphate <=> GDP + Dolichyl phosphate D-mannose (R01009, EC 2.4.1.83). Catalysed by dolichol-phosphate mannosyltransferase: CWI88_10190.
D-Ribose <=> D-Ribose 5-phosphate. ATP + D-Ribose <=> ADP + D-Ribose 5-phosphate (R01051, EC 2.7.1.15). Catalysed by ribokinase: CWI88_22650.
ADP-ribose <=> D-Ribose 5-phosphate. ADP-ribose + H2O <=> AMP + D-Ribose 5-phosphate (R01054, EC 3.6.1.13, 3.6.1.-). Catalysed by ADP-ribose diphosphatase: CWI88_03230; ADP compounds hydrolase: CWI88_20975.
Butanal <=> Butanoyl-CoA. Butanal + CoA + NAD+ <=> Butanoyl-CoA + NADH + H+ (R01172, EC 1.2.1.10). Catalysed by acetaldehyde dehydrogenase / alcohol dehydrogenase: CWI88_09760.
2-Oxosuccinamate <=> Oxaloacetate. 2-Oxosuccinamate + H2O <=> Oxaloacetate + Ammonia (R00348, EC 3.5.1.3). Catalysed by omega-amidase: CWI88_17805.
Acyl-[acyl-carrier protein] <=> trans-2,3-Dehydroacyl-[acyl-carrier protein]. Acyl-[acyl-carrier protein] + NADP+ <=> trans-2,3-Dehydroacyl-[acyl-carrier protein] + NADPH + H+ (R01404, EC 1.3.1.10). Catalysed by enoyl-[acyl-carrier protein] reductase I: CWI88_10535.
5-Methylcytosine <=> Thymine. 5-Methylcytosine + H2O <=> Thymine + Ammonia (R01411, EC 3.5.4.1). Catalysed by cytosine/creatinine deaminase: CWI88_20875.
1,4-beta-D-Xylan <=> D-Xylose. D-Xylose + 1,4-beta-D-Xylan <=> 1,4-beta-D-Xylan + H2O (R01433, EC 3.2.1.37). Catalysed by xylan 1,4-beta-xylosidase: CWI88_19610.
D-Xylonate <=> 2-Dehydro-3-deoxy-D-xylonate. D-Xylonate <=> 2-Dehydro-3-deoxy-D-xylonate + H2O (R02429, EC 4.2.1.82). Catalysed by xylonate dehydratase: CWI88_19620.
2-Dehydro-3-deoxy-D-xylonate <=> Pyruvate. 2-Dehydro-3-deoxy-D-xylonate <=> Pyruvate + Glycolaldehyde (R01782, EC 4.1.2.28). Catalysed by 2-dehydro-3-deoxy-D-pentonate aldolase: CWI88_19625.
D-Xylose <=> D-Xylulose (R01432, EC 5.3.1.5). Catalysed by xylose isomerase: xylA.
Cob(I)alamin <=> Cobamide coenzyme. ATP + Cob(I)alamin <=> Triphosphate + Cobamide coenzyme (R01492, EC 2.5.1.17). Catalysed by cob(I)alamin adenosyltransferase: cobO.
Deoxycytidine <=> dCMP. dCMP + H2O <=> Deoxycytidine + Orthophosphate (R01664, EC 3.1.3.5, 3.1.3.89, 3.1.3.-). Catalysed by 5'-nucleotidase: CWI88_16025; 5'/3'-nucleotidase: CWI88_04670; 5'-deoxynucleotidase: CWI88_06755; pyrimidine 5'-nucleotidase: CWI88_19115; 5'-nucleotidase / UDP-sugar diphosphatase: ushA.
Pyridoxal <=> Pyridoxine. Pyridoxine + NADP+ <=> Pyridoxal + NADPH + H+ (R01708, EC 1.1.1.65). Catalysed by pyridoxine 4-dehydrogenase: CWI88_12550.
Pyridoxal <=> Pyridoxamine. Pyridoxamine + H2O + Oxygen <=> Pyridoxal + Ammonia + Hydrogen peroxide (R01710, EC 1.4.3.5). Catalysed by pyridoxamine 5'-phosphate oxidase: pdxH.
Pyridoxal <=> Pyridoxine. Pyridoxine + Oxygen <=> Pyridoxal + Hydrogen peroxide (R01711, EC 1.4.3.5). Catalysed by pyridoxamine 5'-phosphate oxidase: pdxH.
(R)-S-Lactoylglutathione <=> (R)-Lactate. (R)-S-Lactoylglutathione + H2O <=> Glutathione + (R)-Lactate (R01736, EC 3.1.2.6). Catalysed by hydroxyacylglutathione hydrolase: CWI88_14580, CWI88_17865.
2-Keto-D-gluconic acid <=> D-Gluconic acid. D-Gluconic acid + NADP+ <=> 2-Keto-D-gluconic acid + NADPH + H+ (R01739, EC 1.1.1.215). Catalysed by glyoxylate/hydroxypyruvate/2-ketogluconate reductase: CWI88_01015.
O-Acetyl-L-homoserine <=> L-Homoserine. Acetyl-CoA + L-Homoserine <=> CoA + O-Acetyl-L-homoserine (R01776, EC 2.3.1.31). Catalysed by homoserine O-succinyltransferase/O-acetyltransferase: CWI88_01295.
Quinate <=> 3-Dehydroquinate. Quinate + PQQ <=> PQQH2 + 3-Dehydroquinate (R01873, EC 1.1.5.8). Catalysed by quinate dehydrogenase (quinone): CWI88_11865.
Glutathionylspermidine <=> Spermidine + Glutathione. ATP + Glutathione + Spermidine <=> ADP + Orthophosphate + Glutathionylspermidine (R01917, EC 6.3.1.8). Catalysed by glutathionylspermidine amidase/synthetase: CWI88_03460.
Glutathionylspermidine <=> Spermidine + Glutathione. Glutathionylspermidine + H2O <=> Glutathione + Spermidine (R01918, EC 3.5.1.78). Catalysed by glutathionylspermidine amidase/synthetase: CWI88_03460.
O-Acetyl-L-homoserine <=> L-Homocysteine. O-Acetyl-L-homoserine + Thiosulfate + Thioredoxin + H+ <=> L-Homocysteine + Sulfite + Thioredoxin disulfide + Acetate (R02026). Catalysed by cystathionine gamma-synthase: CWI88_22170.
Imidazole-4-acetaldehyde <=> Imidazole-4-acetate. Imidazole-4-acetaldehyde + NAD+ + H2O <=> Imidazole-4-acetate + NADH + H+ (R04065, EC 1.2.1.3). Catalysed by aldehyde dehydrogenase (NAD+): CWI88_19370.
Mannitol <=> D-Mannitol 1-phosphate. D-Mannitol 1-phosphate + H2O <=> Mannitol + Orthophosphate (R02167, EC 3.1.3.22). Catalysed by mannitol-1-/sugar-/sorbitol-6-phosphatase: CWI88_06745; mannitol-1-/sugar-/sorbitol-6-/2-deoxyglucose-6-phosphatase: CWI88_13315.
D-Mannitol 1-phosphate <=> D-Fructose 6-phosphate. D-Mannitol 1-phosphate + NAD+ <=> D-Fructose 6-phosphate + NADH + H+ (R00758, EC 1.1.1.17). Catalysed by mannitol-1-phosphate 5-dehydrogenase: CWI88_00815.
(S)-Lactaldehyde <=> (S)-Lactate. (S)-Lactaldehyde + NAD+ + H2O <=> (S)-Lactate + NADH + H+ (R01446, EC 1.2.1.22). Catalysed by lactaldehyde dehydrogenase / glycolaldehyde dehydrogenase: CWI88_11975.
Arachidonate <=> Phosphatidylcholine. Phosphatidylcholine + H2O <=> 1-Acyl-sn-glycero-3-phosphocholine + Arachidonate (R01317, EC 3.1.1.4). Catalysed by phospholipase A1/A2: CWI88_21815.
Nicotinamide-beta-riboside <=> Nicotinamide. Nicotinamide-beta-riboside + Orthophosphate <=> Nicotinamide + alpha-D-Ribose 1-phosphate (R02294, EC 2.4.2.1). Catalysed by purine-nucleoside phosphorylase: deoD.
Nicotinamide-beta-riboside <=> Nicotinamide D-ribonucleotide. Nicotinamide D-ribonucleotide + H2O <=> Nicotinamide-beta-riboside + Orthophosphate (R02323, EC 3.1.3.5). Catalysed by 5'-nucleotidase: CWI88_16025; 5'/3'-nucleotidase: CWI88_04670; 5'-nucleotidase / UDP-sugar diphosphatase: ushA.
Nicotinamide D-ribonucleotide <=> NAD+. NAD+ + H2O <=> AMP + Nicotinamide D-ribonucleotide (R00103, EC 3.6.1.22, 3.6.1.9). Catalysed by NAD+ diphosphatase: CWI88_01240; nucleoside triphosphate diphosphatase: CWI88_04580.
Nicotinamide D-ribonucleotide <=> NAD+. ATP + Nicotinamide D-ribonucleotide <=> Diphosphate + NAD+ (R00137, EC 2.7.7.1, 2.7.7.18). Catalysed by nicotinate-nucleotide adenylyltransferase: CWI88_16150; HTH-type transcriptional regulator, transcriptional repressor of NAD biosynthesis genes: CWI88_19000.
Nicotinamide D-ribonucleotide <=> Nicotinate D-ribonucleotide. Nicotinamide D-ribonucleotide + H2O <=> Nicotinate D-ribonucleotide + Ammonia (R02322, EC 3.5.1.42). Catalysed by nicotinamide-nucleotide amidase: CWI88_04910.
